# Biotin metabolism - Azospirillum brasilense Sp 7
KEGG pathway abf00780
Organism: Azospirillum brasilense Sp 7 (Prokaryotes > Bacteria > Alphaproteobacteria > Azospirillum)
Genes are placed on KEGG's reference pathway by orthology. The organism may not use every step.
Class: Metabolism > Metabolism of cofactors and vitamins

Biotin (vitamin H or vitamin B7) is the essential cofactor of biotin-dependent carboxylases, such as pyruvate carboxylase and acetyl-CoA carboxylase. Mammals cannot synthesize biotin, while in bacteria, fungi, and plants it is synthesized from pimelate thioester through different pathways. In E. coli and many organisms, pimelate thioester is derived from malonyl-ACP. The pathway starts with the methylation to malonyl-ACP methyl ester, followed by the fatty acid chain elongation cycle to form pimeloyl-ACP methyl ester, which is then demethylated to form pimeloyl-ACP. Pimeloyl-ACP is converted to biotin through the final four steps in the biotin bicyclic ring assembly, which are conserved among biotin-producing organisms. In B. subtilis, biotin is derived from pimeloyl-ACP formed by oxidative cleavage of long-chain acyl-ACPs. Some bacteria synthesize biotin from pimeloyl-CoA derived from pimelate. Biotin is covalently attached to biotin-dependent carboxylase by biotin protein ligase, also known as holocarboxylase synthase in mammals, to form an active holocarboxylase. After degradation of the biotinylated carboxylase into biocytin, it is further degraded by biotinidase to release free biotin, which is recycled in holocarboxylase synthesis. Biotin is catabolized by beta-oxidation of the valeric acid side chain or oxidation of sulfur in the heterocyclic ring.

Pimeloyl-ACP biosynthesis, BioC-BioH pathway, malonyl-ACP => pimeloyl-ACP (module M00572, complete in this genome):
1. Malonyl-[acyl-carrier protein] => Malonyl-[acp] methyl ester. Reaction R09543. No gene is listed for this step.
2. Malonyl-[acp] methyl ester => 3-Ketoglutaryl-[acp] methyl ester. Malonyl-[acp] methyl ester + Malonyl-[acyl-carrier protein] <=> 3-Ketoglutaryl-[acp] methyl ester + CO2 + Acyl-carrier protein (R10115, EC 2.3.1.179, 2.3.1.41). Catalysed by 3-oxoacyl-[acyl-carrier-protein] synthase I: AMK58_11145; 3-oxoacyl-[acyl-carrier-protein] synthase II: AMK58_07400, AMK58_11130.
3. 3-Ketoglutaryl-[acp] methyl ester => 3-Hydroxyglutaryl-[acp] methyl ester. 3-Ketoglutaryl-[acp] methyl ester + NADPH + H+ <=> 3-Hydroxyglutaryl-[acp] methyl ester + NADP+ (R10116, EC 1.1.1.100). Catalysed by 3-oxoacyl-[acyl-carrier protein] reductase: AMK58_07390, fabG (AMK58_11135), AMK58_15980, AMK58_18295, AMK58_18365, AMK58_21185, AMK58_22515, AMK58_22760, AMK58_23680, fabG (AMK58_26095).
4. 3-Hydroxyglutaryl-[acp] methyl ester => Enoylglutaryl-[acp] methyl ester. 3-Hydroxyglutaryl-[acp] methyl ester <=> Enoylglutaryl-[acp] methyl ester + H2O (R10117, EC 4.2.1.59). Catalysed by 3-hydroxyacyl-[acyl-carrier-protein] dehydratase: AMK58_06305.
5. Enoylglutaryl-[acp] methyl ester => Glutaryl-[acp] methyl ester. Enoylglutaryl-[acp] methyl ester + NADPH + H+ <=> Glutaryl-[acp] methyl ester + NADP+ (R10118, EC 1.3.1.10). Catalysed by enoyl-[acyl-carrier protein] reductase I: AMK58_07105, AMK58_09650.
6. Glutaryl-[acp] methyl ester => 3-Ketopimeloyl-[acp] methyl ester. Glutaryl-[acp] methyl ester + Malonyl-[acyl-carrier protein] <=> 3-Ketopimeloyl-[acp] methyl ester + CO2 + Acyl-carrier protein (R10119, EC 2.3.1.179, 2.3.1.41). Catalysed by 3-oxoacyl-[acyl-carrier-protein] synthase I: AMK58_11145; 3-oxoacyl-[acyl-carrier-protein] synthase II: AMK58_07400, AMK58_11130.
7. 3-Ketopimeloyl-[acp] methyl ester => 3-Hydroxypimeloyl-[acp] methyl ester. 3-Ketopimeloyl-[acp] methyl ester + NADPH + H+ <=> 3-Hydroxypimeloyl-[acp] methyl ester + NADP+ (R10120, EC 1.1.1.100). Catalysed by 3-oxoacyl-[acyl-carrier protein] reductase: AMK58_07390, fabG, AMK58_15980, AMK58_18295, AMK58_18365, AMK58_21185, AMK58_22515, AMK58_22760, AMK58_23680.
8. 3-Hydroxypimeloyl-[acp] methyl ester => Enoylpimeloyl-[acp] methyl ester. 3-Hydroxypimeloyl-[acp] methyl ester <=> Enoylpimeloyl-[acp] methyl ester + H2O (R10121, EC 4.2.1.59). Catalysed by 3-hydroxyacyl-[acyl-carrier-protein] dehydratase: AMK58_06305.
9. Enoylpimeloyl-[acp] methyl ester => Pimeloyl-[acyl-carrier protein] methyl ester. Enoylpimeloyl-[acp] methyl ester + NADPH + H+ <=> Pimeloyl-[acyl-carrier protein] methyl ester + NADP+ (R10122, EC 1.3.1.10). Catalysed by enoyl-[acyl-carrier protein] reductase I: AMK58_07105, AMK58_09650.
10. Pimeloyl-[acyl-carrier protein] methyl ester => Pimeloyl-[acyl-carrier protein]. Pimeloyl-[acyl-carrier protein] methyl ester + H2O <=> Pimeloyl-[acyl-carrier protein] + Methanol (R09725, EC 3.1.1.85). Catalysed by pimeloyl-[acyl-carrier protein] methyl ester esterase: AMK58_27270.

Biotin biosynthesis, pimeloyl-ACP/CoA => biotin (module M00123, complete in this genome):
1. Pimeloyl-[acyl-carrier protein] => 8-Amino-7-oxononanoate. Pimeloyl-[acyl-carrier protein] + L-Alanine <=> 8-Amino-7-oxononanoate + Acyl-carrier protein + CO2 (R10124, EC 2.3.1.47). Catalysed by 8-amino-7-oxononanoate synthase: AMK58_27265.
2. New starting compound: Pimeloyl-CoA => 8-Amino-7-oxononanoate. Pimeloyl-CoA + L-Alanine <=> 8-Amino-7-oxononanoate + CoA + CO2 (R03210, EC 2.3.1.47). Catalysed by 8-amino-7-oxononanoate synthase: AMK58_27265.
3. 8-Amino-7-oxononanoate => 7,8-Diaminononanoate. S-Adenosyl-L-methionine + 8-Amino-7-oxononanoate <=> S-Adenosyl-4-methylthio-2-oxobutanoate + 7,8-Diaminononanoate (R03231, EC 2.6.1.62). Catalysed by adenosylmethionine---8-amino-7-oxononanoate aminotransferase: AMK58_27280.
4. 7,8-Diaminononanoate => Dethiobiotin. ATP + 7,8-Diaminononanoate + CO2 <=> ADP + Orthophosphate + Dethiobiotin (R03182, EC 6.3.3.3). Catalysed by dethiobiotin synthetase: AMK58_27275.
5. Dethiobiotin => Biotin. Dethiobiotin + Sulfur donor + 2 S-Adenosyl-L-methionine + 2 e- + 2 H+ <=> Biotin + 2 L-Methionine + 2 5'-Deoxyadenosine (R01078, EC 2.8.1.6). Catalysed by biotin synthase: AMK58_27285.

Further reactions:
- 8-Amino-7-(carboxyamino)nonanoate => Dethiobiotin. 8-Amino-7-(carboxyamino)nonanoate + ATP <=> Dethiobiotin + ADP + Orthophosphate (R12934, EC 6.3.3.3). Catalysed by dethiobiotin synthetase: AMK58_27275.
- Biotin => Biotinyl-5'-AMP. ATP + Biotin <=> Diphosphate + Biotinyl-5'-AMP (R01074, EC 6.3.4.15). Catalysed by BirA family transcriptional regulator, biotin operon repressor / biotin---[acetyl-CoA-carboxylase] ligase: AMK58_06180.
- Biotinyl-5'-AMP => Holo-[carboxylase]. Biotinyl-5'-AMP + Apo-[carboxylase] <=> AMP + Holo-[carboxylase] (R05145, EC 6.3.4.15). Catalysed by BirA family transcriptional regulator, biotin operon repressor / biotin---[acetyl-CoA-carboxylase] ligase: AMK58_06180.

Modules complete in this genome:
- Biotin biosynthesis, pimeloyl-ACP/CoA => biotin (M00123)
- Pimeloyl-ACP biosynthesis, BioC-BioH pathway, malonyl-ACP => pimeloyl-ACP (M00572)
